One subsystem of KBase model GCF_000214215.1, a genome-scale metabolic model of Marinomonas posidonica IVIA-Po-181: 6 reactions and 17 genes.
The model file names no subsystems; reactions are grouped by the subsystem or pathway that their identifiers have in BiGG, VMH, KEGG or MetaCyc, so a group may be only a fragment of its pathway.

1. 3-Oxopropanoate:NAD+ oxidoreductase (decarboxylating, CoA-acetylating), EC 1.2.1.18, 1.2.1.27
   NAD + CoA + 3-Oxopropanoate <-> NADH + CO2 + Acetyl-CoA  (cytosol)
   Genes: MAR181_RS02610 and MAR181_RS03220 and MAR181_RS01425

2. L-Alanine:3-oxopropanoate aminotransferase, EC 2.6.1.18
   L-Alanine + 3-Oxopropanoate <-> Pyruvate + beta-Alanine  (cytosol)
   Genes: MAR181_RS11455 and MAR181_RS12820

3. 3-aminopropanal:NAD+ oxidoreductase, EC 1.2.1.-, 1.2.1.19, 1.2.1.3
   NADH + 2 H+ + beta-Alanine <-> H2O + NAD + 3-Aminopropanal  (cytosol)
   Genes: MAR181_RS12095 and MAR181_RS00450 and MAR181_RS17550 and MAR181_RS04870 and MAR181_RS12825 and MAR181_RS07580

4. (R)-Pantoate:beta-alanine ligase (AMP-forming), EC 6.3.2.1
   ATP + beta-Alanine + Pantoate -> PPi + AMP + 2 H+ + PAN  (cytosol)
   Genes: MAR181_RS01500

5. 3-Hydroxypropionyl-CoA hydro-lyase, EC 4.2.1.116, 4.2.1.17
   3-Hydroxypropanoyl-CoA <-> H2O + Acrylyl-CoA  (cytosol)
   Genes: MAR181_RS11205 and MAR181_RS05310 and MAR181_RS03210 and MAR181_RS11220

6. L-aspartate 1-carboxy-lyase (beta-alanine-forming), EC 4.1.1.11, 4.1.1.15
   L-Aspartate + H+ -> CO2 + beta-Alanine  (cytosol)
   Genes: MAR181_RS13455

Genes: MAR181_RS02610, MAR181_RS03220, MAR181_RS01425, MAR181_RS11455, MAR181_RS12820, MAR181_RS11205, MAR181_RS05310, MAR181_RS03210, MAR181_RS11220, MAR181_RS13455, MAR181_RS12095, MAR181_RS00450, MAR181_RS17550, MAR181_RS04870, MAR181_RS12825, MAR181_RS07580, MAR181_RS01500

Subsystem: beta-Alanine metabolism